RNA degradation - Pseudomonas sp. ML2-2023-6
KEGG pathway psmz03018
Organism: Pseudomonas sp. ML2-2023-6 (Prokaryotes > Bacteria > other Gammaproteobacteria > Pseudomonas)
The steps and any description are KEGG's general ones. This genome's genes are matched to them by orthology.
Only part of this genome's gene assignments is listed here.
Class: Genetic Information Processing > Folding, sorting and degradation

The correct processing, quality control and turnover of cellular RNA molecules are critical to many aspects in the expression of genetic information. In eukaryotes, two major pathways of mRNA decay exist and both pathways are initiated by poly(A) shortening of the mRNA. In the 5' to 3' pathway, this is followed by decapping which then permits the 5' to 3' exonucleolytic degradation of transcripts. In the 3' to 5' pathway, the exosome, a large multisubunit complex, plays a key role. The exosome exists in archaeal cells, too. In bacteria, endoribonuclease E, a key enzyme involved in RNA decay and processing, organizes a protein complex called degradosome. RNase E or R interacts with the phosphate-dependent exoribonuclease polynucleotide phosphorylase, DEAD-box helicases, and additional factors in the RNA-degrading complex.

Genes:
* ppk1 (V6L79_02255): polyphosphate kinase [K00937; EC 2.7.4.1]
* pnp (V6L79_24030): polyribonucleotide nucleotidyltransferase [K00962; EC 2.7.7.8]
* V6L79_23985: polynucleotide adenylyltransferase PcnB [K00970; EC 2.7.7.19]
* eno (V6L79_22310): enolase 1/2/3 [K01689; EC 4.2.1.11]
* rho (V6L79_02220): transcription termination factor Rho [K03628]
* hfq (V6L79_00790): host factor-I protein [K03666]
* rhlB (V6L79_22955): ATP-dependent RNA helicase RhlB [K03732; EC 5.6.2.7]
* dnaK (V6L79_24135): molecular chaperone DnaK [K04043]
* groL (V6L79_08790): chaperonin GroEL [K04077; EC 5.6.1.7]
* rne (V6L79_09560): ribonuclease E [K08300; EC 3.1.26.12]
* rnr (V6L79_00730): ribonuclease R [K12573; EC 3.1.13.1]
